A KEGG organism pathway
Organism: Corynebacterium endometrii (Prokaryotes > Bacteria > Actinomycetota > Corynebacterium)
Derived from the reference map by orthology, which does not show that the pathway is active here.

[Reaction sequence 1]
1) beta-D-Glucose 6-phosphate => D-Glucono-1,5-lactone 6-phosphate. beta-D-Glucose 6-phosphate + NADP+ <=> D-Glucono-1,5-lactone 6-phosphate + NADPH + H+ (R02736, EC 1.1.1.363, 1.1.1.49). Catalysed by glucose-6-phosphate 1-dehydrogenase: zwf (CENDO_06020). Alternatively: beta-D-Glucose 6-phosphate + NAD+ <=> D-Glucono-1,5-lactone 6-phosphate + NADH + H+ (R10907, EC 1.1.1.363). Catalysed by glucose-6-phosphate 1-dehydrogenase: zwf.
2) D-Glucono-1,5-lactone 6-phosphate => 6-Phospho-D-gluconate. D-Glucono-1,5-lactone 6-phosphate + H2O <=> 6-Phospho-D-gluconate (R02035, EC 3.1.1.31). Catalysed by 6-phosphogluconolactonase: pgl (CENDO_06030).
3) 6-Phospho-D-gluconate => D-Ribulose 5-phosphate. 6-Phospho-D-gluconate + NADP+ <=> D-Ribulose 5-phosphate + CO2 + NADPH + H+ (R01528, EC 1.1.1.44). Catalysed by 6-phosphogluconate dehydrogenase: gndA (CENDO_05655). Alternatively: 6-Phospho-D-gluconate + NAD+ <=> D-Ribulose 5-phosphate + CO2 + NADH + H+ (R10221, EC 1.1.1.343). Catalysed by 6-phosphogluconate dehydrogenase: gndA.
4) D-Ribulose 5-phosphate <=> D-Xylulose 5-phosphate (R01529, EC 5.1.3.1). Catalysed by ribulose-phosphate 3-epimerase: rpe (CENDO_06105).
5) From the product of step 3: D-Ribulose 5-phosphate <=> D-Ribose 5-phosphate. D-Ribose 5-phosphate <=> D-Ribulose 5-phosphate (R01056, EC 5.3.1.6). Catalysed by ribose 5-phosphate isomerase B: rpiB (CENDO_08875).
6) D-Ribose 5-phosphate + D-Xylulose 5-phosphate <=> Sedoheptulose 7-phosphate + D-Glyceraldehyde 3-phosphate. Sedoheptulose 7-phosphate + D-Glyceraldehyde 3-phosphate <=> D-Ribose 5-phosphate + D-Xylulose 5-phosphate (R01641, EC 2.2.1.1). Catalysed by transketolase: tkt (CENDO_06010).
7) Sedoheptulose 7-phosphate + D-Glyceraldehyde 3-phosphate <=> D-Erythrose 4-phosphate + D-Fructose 6-phosphate (R08575, EC 2.2.1.2). Catalysed by transaldolase: tal (CENDO_06015).
8) D-Erythrose 4-phosphate + D-Xylulose 5-phosphate <=> D-Fructose 6-phosphate + D-Glyceraldehyde 3-phosphate. D-Fructose 6-phosphate + D-Glyceraldehyde 3-phosphate <=> D-Erythrose 4-phosphate + D-Xylulose 5-phosphate (R01067, EC 2.2.1.1). Catalysed by transketolase: tkt.
9) D-Fructose 6-phosphate <=> alpha-D-Glucose 6-phosphate. alpha-D-Glucose 6-phosphate <=> D-Fructose 6-phosphate (R13199, EC 5.3.1.9). Catalysed by glucose-6-phosphate isomerase: pgi (CENDO_03600).
10) alpha-D-Glucose 6-phosphate <=> beta-D-Glucose 6-phosphate (R02739, EC 5.3.1.9). Catalysed by glucose-6-phosphate isomerase: pgi.

[Reaction sequence 2]
1) alpha-D-Glucose => alpha-D-Glucose 6-phosphate. ATP + alpha-D-Glucose <=> ADP + alpha-D-Glucose 6-phosphate (R01786, EC 2.7.1.2). Catalysed by glucokinase: glcK (CENDO_06720), glkA (CENDO_07745). Alternatively: Polyphosphate + alpha-D-Glucose <=> Polyphosphate + alpha-D-Glucose 6-phosphate (R02189, EC 2.7.1.63). Catalysed by polyphosphate glucokinase: ppgK (CENDO_06535).
2) alpha-D-Glucose 6-phosphate <=> D-Fructose 6-phosphate. Reaction R13199 (pgi), as in step 9 of reaction sequence 1.
3) D-Fructose 6-phosphate => D-Fructose 1,6-bisphosphate. ATP + D-Fructose 6-phosphate <=> ADP + D-Fructose 1,6-bisphosphate (R00756, EC 2.7.1.11). Catalysed by ATP-dependent phosphofructokinase / diphosphate-dependent phosphofructokinase: pfkA (CENDO_04965).
4) D-Fructose 1,6-bisphosphate <=> Glycerone phosphate + D-Glyceraldehyde 3-phosphate (R01068, EC 4.1.2.13). Catalysed by fructose-bisphosphate aldolase, class II: fba (CENDO_10265).
5) Glycerone phosphate <=> D-Glyceraldehyde 3-phosphate. D-Glyceraldehyde 3-phosphate <=> Glycerone phosphate (R01015, EC 5.3.1.1). Catalysed by triosephosphate isomerase (TIM): tpiA (CENDO_06040).
6) D-Glyceraldehyde 3-phosphate <=> 3-Phospho-D-glyceroyl phosphate. D-Glyceraldehyde 3-phosphate + Orthophosphate + NAD+ <=> 3-Phospho-D-glyceroyl phosphate + NADH + H+ (R01061, EC 1.2.1.12). Catalysed by glyceraldehyde 3-phosphate dehydrogenase (phosphorylating): gap1 (CENDO_03955), gap2 (CENDO_06050).
7) 3-Phospho-D-glyceroyl phosphate <=> 3-Phospho-D-glycerate. ATP + 3-Phospho-D-glycerate <=> ADP + 3-Phospho-D-glyceroyl phosphate (R01512, EC 2.7.2.3). Catalysed by phosphoglycerate kinase: pgk (CENDO_06045).
8) 3-Phospho-D-glycerate <=> 2-Phospho-D-glycerate. 2-Phospho-D-glycerate <=> 3-Phospho-D-glycerate (R01518, EC 5.4.2.11). Catalysed by 2,3-bisphosphoglycerate-dependent phosphoglycerate mutase: gpmA (CENDO_01510).
9) 2-Phospho-D-glycerate <=> Phosphoenolpyruvate. 2-Phospho-D-glycerate <=> Phosphoenolpyruvate + H2O (R00658, EC 4.2.1.11). Catalysed by enolase 1/2/3: eno (CENDO_04045).
10) Phosphoenolpyruvate => Pyruvate. ATP + Pyruvate <=> ADP + Phosphoenolpyruvate (R00200, EC 2.7.1.40). Catalysed by pyruvate kinase: pyk (CENDO_07370).

[Reaction sequence 3]
1) Acetyl-CoA + Oxaloacetate <=> Citrate. Citrate + CoA <=> Acetyl-CoA + H2O + Oxaloacetate (R00351, EC 2.3.3.1, 2.3.3.5). Catalysed by citrate synthase: gltA2 (CENDO_03310); 2-methylcitrate synthase: prpC2 (CENDO_02560).
2) Citrate => Isocitrate. Citrate <=> cis-Aconitate + H2O (R01325, EC 4.2.1.3). Catalysed by aconitate hydratase: acn (CENDO_05910). Then: Isocitrate <=> cis-Aconitate + H2O (R01900, EC 4.2.1.3). Catalysed by aconitate hydratase: acn. Alternatively: Citrate <=> Isocitrate (R01324, EC 4.2.1.3). Catalysed by aconitate hydratase: acn.
3) Isocitrate => 2-Oxoglutarate. Isocitrate + NADP+ <=> Oxalosuccinate + NADPH + H+ (R01899, EC 1.1.1.42). Catalysed by isocitrate dehydrogenase: icd (CENDO_02455). Then: Oxalosuccinate <=> 2-Oxoglutarate + CO2 (R00268, EC 1.1.1.42). Catalysed by isocitrate dehydrogenase: icd. Alternatively: Isocitrate + NADP+ <=> 2-Oxoglutarate + CO2 + NADPH + H+ (R00267, EC 1.1.1.42). Catalysed by isocitrate dehydrogenase: icd.
4) 2-Oxoglutarate + Enzyme N6-(lipoyl)lysine => [Dihydrolipoyllysine-residue succinyltransferase] S-succinyldihydrolipoyllysine. 2-Oxoglutarate + Thiamin diphosphate <=> 3-Carboxy-1-hydroxypropyl-ThPP + CO2 (R00621, EC 1.2.4.2). Catalysed by multifunctional 2-oxoglutarate metabolism enzyme: odhA (CENDO_04505). Then: 3-Carboxy-1-hydroxypropyl-ThPP + Enzyme N6-(lipoyl)lysine <=> [Dihydrolipoyllysine-residue succinyltransferase] S-succinyldihydrolipoyllysine + Thiamin diphosphate (R03316, EC 1.2.4.2). Catalysed by multifunctional 2-oxoglutarate metabolism enzyme: odhA. Alternatively: 2-Oxoglutarate + Enzyme N6-(lipoyl)lysine <=> [Dihydrolipoyllysine-residue succinyltransferase] S-succinyldihydrolipoyllysine + CO2 (R01700, EC 1.2.4.2). Catalysed by multifunctional 2-oxoglutarate metabolism enzyme: odhA.
5) [Dihydrolipoyllysine-residue succinyltransferase] S-succinyldihydrolipoyllysine => Succinyl-CoA + Enzyme N6-(dihydrolipoyl)lysine. Succinyl-CoA + Enzyme N6-(dihydrolipoyl)lysine <=> CoA + [Dihydrolipoyllysine-residue succinyltransferase] S-succinyldihydrolipoyllysine (R02570, EC 2.3.1.61). Catalysed by multifunctional 2-oxoglutarate metabolism enzyme: odhA.
6) Enzyme N6-(dihydrolipoyl)lysine => Enzyme N6-(lipoyl)lysine. Enzyme N6-(dihydrolipoyl)lysine + NAD+ <=> Enzyme N6-(lipoyl)lysine + NADH + H+ (R07618, EC 1.8.1.4). Catalysed by dihydrolipoyl dehydrogenase: lpd (CENDO_01400).
7) Succinyl-CoA <=> Succinate. Succinyl-CoA + Acetate <=> Acetyl-CoA + Succinate (R10343, EC 2.8.3.18). Catalysed by succinyl-CoA:acetate CoA-transferase: cat1 (CENDO_09430).
8) Succinate <=> Fumarate. Quinone + Succinate <=> Hydroquinone + Fumarate (R02164, EC 1.3.5.1). Catalysed by succinate dehydrogenase flavoprotein subunit: frdA (CENDO_01420); succinate dehydrogenase iron-sulfur subunit: frdB (CENDO_01425); succinate dehydrogenase cytochrome b subunit: CENDO_01415.
9) Fumarate <=> (S)-Malate. (S)-Malate <=> Fumarate + H2O (R01082, EC 4.2.1.2). Catalysed by fumarate hydratase, class II: fumC (CENDO_10560).
10) (S)-Malate => Oxaloacetate. (S)-Malate + NAD+ <=> Oxaloacetate + NADH + H+ (R00342, EC 1.1.1.37). Catalysed by malate dehydrogenase: mdh (CENDO_08785). Alternatively: (S)-Malate + Quinone <=> Oxaloacetate + Hydroquinone (R00361, EC 1.1.5.4). Catalysed by malate dehydrogenase (quinone): mqo (CENDO_07050).

[Reaction sequence 4 (genes listed for only part of it)]
1) Oxaloacetate + Propanoyl-CoA <=> 2-Methylcitrate. 2-Methylcitrate + CoA <=> Propanoyl-CoA + Oxaloacetate + H2O (R00931, EC 2.3.3.5). Catalysed by 2-methylcitrate synthase: prpC2.
2) 2-Methylcitrate => 2-Methyl-trans-aconitate. Reaction R11263. No gene is listed for this step.
3) 2-Methyl-trans-aconitate <=> (Z)-But-2-ene-1,2,3-tricarboxylate (R11264, EC 5.3.3.-). Catalysed by 2-methylaconitate isomerase: mii (CENDO_07365).
Alternative to steps 2-3: 2-Methylcitrate => (Z)-But-2-ene-1,2,3-tricarboxylate. 2-Methylcitrate <=> (Z)-But-2-ene-1,2,3-tricarboxylate + H2O (R04424, EC 4.2.1.79). Catalysed by 2-methylcitrate dehydratase: prpD (CENDO_02550).
4) (Z)-But-2-ene-1,2,3-tricarboxylate <=> (2S,3R)-3-Hydroxybutane-1,2,3-tricarboxylate. (2S,3R)-3-Hydroxybutane-1,2,3-tricarboxylate <=> (Z)-But-2-ene-1,2,3-tricarboxylate + H2O (R04425, EC 4.2.1.99). Catalysed by aconitate hydratase A / 2-methylisocitrate dehydratase: acn.
5) (2S,3R)-3-Hydroxybutane-1,2,3-tricarboxylate <=> Succinate. (2S,3R)-3-Hydroxybutane-1,2,3-tricarboxylate <=> Pyruvate + Succinate (R00409, EC 4.1.3.30). Catalysed by methylisocitrate lyase: bcpA (CENDO_02555).
6) Succinate <=> Fumarate. Reaction R02164 (frdA, frdB, CENDO_01415), as in step 8 of reaction sequence 3.
7) Fumarate <=> (S)-Malate. Reaction R01082 (fumC), as in step 9 of reaction sequence 3.
8) (S)-Malate => Oxaloacetate. Reaction R00342 (mdh), as in step 10 of reaction sequence 3. Alternatively: Reaction R00361 (mqo), as in step 10 of reaction sequence 3.

[Reaction sequence 5]
1) Glycine + Lipoylprotein <=> [Protein]-S8-aminomethyldihydrolipoyllysine + CO2 (R03425, EC 1.4.4.2). Catalysed by glycine cleavage system P protein (glycine dehydrogenase): gcvP (CENDO_07855).
2) [Protein]-S8-aminomethyldihydrolipoyllysine + Tetrahydrofolate <=> Dihydrolipoylprotein + 5,10-Methylenetetrahydrofolate + Ammonia (R04125, EC 2.1.2.10). Catalysed by glycine cleavage system T protein (aminomethyltransferase): gcvT (CENDO_07860).
3) Dihydrolipoylprotein => Lipoylprotein. Dihydrolipoylprotein + NAD+ <=> Lipoylprotein + NADH + H+ (R03815, EC 1.8.1.4). Catalysed by dihydrolipoyl dehydrogenase: lpd.
4) From the substrate of step 2: Glycine + Tetrahydrofolate => Ammonia + 5,10-Methylenetetrahydrofolate. Glycine + Tetrahydrofolate + NAD+ <=> 5,10-Methylenetetrahydrofolate + Ammonia + CO2 + NADH + H+ (R01221, EC 1.4.1.27). Catalysed by glycine cleavage system P protein (glycine dehydrogenase): gcvP; dihydrolipoyl dehydrogenase: lpd; glycine cleavage system T protein (aminomethyltransferase): gcvT; glycine cleavage system H protein: gcvH (CENDO_07865).

[Reaction sequence 6]
1) 3-Phospho-D-glycerate => 3-Phosphonooxypyruvate. 3-Phospho-D-glycerate + NAD+ <=> 3-Phosphonooxypyruvate + NADH + H+ (R01513, EC 1.1.1.95). Catalysed by D-3-phosphoglycerate dehydrogenase / 2-oxoglutarate reductase: serA (CENDO_05075).
2) 3-Phosphonooxypyruvate => O-Phospho-L-serine. O-Phospho-L-serine + 2-Oxoglutarate <=> 3-Phosphonooxypyruvate + L-Glutamate (R04173, EC 2.6.1.52). Catalysed by phosphoserine aminotransferase: serC (CENDO_03305).
3) O-Phospho-L-serine => L-Serine. O-Phospho-L-serine + H2O <=> L-Serine + Orthophosphate (R00582, EC 3.1.3.3). Catalysed by phosphoserine phosphatase: serB3 (CENDO_09175).

[Reaction sequence 7]
1) L-Serine => O-Acetyl-L-serine. L-Serine + Acetyl-CoA <=> O-Acetyl-L-serine + CoA (R00586, EC 2.3.1.30). Catalysed by serine O-acetyltransferase: cysE (CENDO_09365).
2) O-Acetyl-L-serine + Hydrogen sulfide => L-Cysteine. O-Acetyl-L-serine + Hydrogen sulfide <=> L-Cysteine + Acetate (R00897, EC 2.5.1.47). Catalysed by cysteine synthase: cysK1 (CENDO_09360).

[Reaction sequence 8]
1) Acetyl-CoA <=> Acetyl phosphate. Acetyl-CoA + Orthophosphate <=> CoA + Acetyl phosphate (R00230, EC 2.3.1.8). Catalysed by phosphate acetyltransferase: pta (CENDO_10195).
2) Acetyl phosphate <=> Acetate. ATP + Acetate <=> ADP + Acetyl phosphate (R00315, EC 2.7.2.1). Catalysed by acetate kinase: ackA (CENDO_10190).

[Reaction sequence 9 (genes listed for only part of it)]
1) CO2 + D-Ribulose 1,5-bisphosphate => 3-Phospho-D-glycerate. Reaction R00024. No gene is listed for this step.
2) 3-Phospho-D-glycerate <=> 3-Phospho-D-glyceroyl phosphate. Reaction R01512 (pgk), as in step 7 of reaction sequence 2.
3) 3-Phospho-D-glyceroyl phosphate <=> D-Glyceraldehyde 3-phosphate. Reaction R01061 (gap1, gap2), as in step 6 of reaction sequence 2.
4) D-Glyceraldehyde 3-phosphate <=> Glycerone phosphate. Reaction R01015 (tpiA), as in step 5 of reaction sequence 2.
5) D-Glyceraldehyde 3-phosphate + Glycerone phosphate <=> D-Fructose 1,6-bisphosphate. Reaction R01068 (fba), as in step 4 of reaction sequence 2.
6) D-Fructose 1,6-bisphosphate => D-Fructose 6-phosphate. D-Fructose 1,6-bisphosphate + H2O <=> D-Fructose 6-phosphate + Orthophosphate (R00762, EC 3.1.3.11). Catalysed by fructose-1,6-bisphosphatase II: glpX (CENDO_04190).
7) D-Fructose 6-phosphate + D-Glyceraldehyde 3-phosphate <=> D-Erythrose 4-phosphate + D-Xylulose 5-phosphate. Reaction R01067 (tkt), as in step 8 of reaction sequence 1.
8) D-Erythrose 4-phosphate + Glycerone phosphate => Sedoheptulose 1,7-bisphosphate. Sedoheptulose 1,7-bisphosphate <=> Glycerone phosphate + D-Erythrose 4-phosphate (R01829, EC 4.1.2.13). Catalysed by fructose-bisphosphate aldolase, class II: fba.
9) From the product of step 7: D-Erythrose 4-phosphate + D-Fructose 6-phosphate <=> Sedoheptulose 7-phosphate + D-Glyceraldehyde 3-phosphate. Reaction R08575 (tal), as in step 7 of reaction sequence 1.
10) From the product of step 8: Sedoheptulose 1,7-bisphosphate => Sedoheptulose 7-phosphate. Reaction R01845. No gene is listed for this step.
11) Sedoheptulose 7-phosphate + D-Glyceraldehyde 3-phosphate <=> D-Ribose 5-phosphate + D-Xylulose 5-phosphate. Reaction R01641 (tkt), as in step 6 of reaction sequence 1.
12) D-Ribose 5-phosphate <=> D-Ribulose 5-phosphate. Reaction R01056 (rpiB), as in step 5 of reaction sequence 1.
13) From the product of step 11: D-Xylulose 5-phosphate <=> D-Ribulose 5-phosphate. Reaction R01529 (rpe), as in step 4 of reaction sequence 1.
14) D-Ribulose 5-phosphate => D-Ribulose 1,5-bisphosphate. Reaction R01523. No gene is listed for this step.

[Further reactions]
Acetyl-CoA => Malonyl-CoA. ATP + Acetyl-CoA + HCO3- <=> ADP + Orthophosphate + Malonyl-CoA (R00742, EC 6.4.1.2). Catalysed by acetyl-CoA/propionyl-CoA/long-chain acyl-CoA carboxylase, biotin carboxylase, biotin carboxyl carrier protein: accC (CENDO_02575), cfiB2 (CENDO_09540).
Propanoyl-CoA => (S)-Methylmalonyl-CoA. ATP + Propanoyl-CoA + HCO3- <=> ADP + Orthophosphate + (S)-Methylmalonyl-CoA (R01859, EC 6.4.1.3). Catalysed by acetyl-CoA/propionyl-CoA/long-chain acyl-CoA carboxylase, biotin carboxylase, biotin carboxyl carrier protein: accC, cfiB2; propionyl-CoA/long-chain acyl-CoA carboxylase carboxyl transferase subunit: accD1 (CENDO_02610), accD2 (CENDO_02615); acyl-CoA carboxylase epsilon subunit: CENDO_02605.
(S)-3-Hydroxybutanoyl-CoA <=> Acetoacetyl-CoA. (S)-3-Hydroxybutanoyl-CoA + NAD+ <=> Acetoacetyl-CoA + NADH + H+ (R01975, EC 1.1.1.35). Catalysed by 3-hydroxyacyl-CoA dehydrogenase: fadN (CENDO_02045).
Acetoacetyl-CoA <=> Acetyl-CoA. 2 Acetyl-CoA <=> CoA + Acetoacetyl-CoA (R00238, EC 2.3.1.9). Catalysed by acetyl-CoA C-acetyltransferase: CENDO_01325, bktB (CENDO_02040), fadI (CENDO_03175).
Phosphoenolpyruvate => Oxaloacetate. Orthophosphate + Oxaloacetate <=> H2O + Phosphoenolpyruvate + CO2 (R00345, EC 4.1.1.31). Catalysed by phosphoenolpyruvate carboxylase: ppc (CENDO_02450).
Pyruvate => Oxaloacetate. ATP + Pyruvate + HCO3- <=> ADP + Orthophosphate + Oxaloacetate (R00344, EC 6.4.1.1). Catalysed by pyruvate carboxylase: cfiB1 (CENDO_02565).
Hydrogen peroxide => Oxygen. 2 Hydrogen peroxide <=> Oxygen + 2 H2O (R00009, EC 1.11.1.6). Catalysed by catalase: katA (CENDO_01055).
Glycine => L-Serine. 5,10-Methylenetetrahydrofolate + Glycine + H2O <=> Tetrahydrofolate + L-Serine (R00945, EC 2.1.2.1). Catalysed by glycine hydroxymethyltransferase: glyA1 (CENDO_04145).
Acetate => Acetyl-CoA. ATP + Acetate + CoA <=> AMP + Diphosphate + Acetyl-CoA (R00235, EC 6.2.1.1). Catalysed by acetyl-CoA synthetase: acsA (CENDO_01305).
Formate + Tetrahydrofolate => 10-Formyltetrahydrofolate. Tetrahydrofolate + Formate + ATP <=> ADP + Orthophosphate + 10-Formyltetrahydrofolate (R00943, EC 6.3.4.3). Catalysed by formate--tetrahydrofolate ligase: fhs (CENDO_05800).
10-Formyltetrahydrofolate => 5,10-Methenyltetrahydrofolate. 5,10-Methenyltetrahydrofolate + H2O <=> 10-Formyltetrahydrofolate + H+ (R01655, EC 3.5.4.9). Catalysed by methylenetetrahydrofolate dehydrogenase (NADP+) / methenyltetrahydrofolate cyclohydrolase: folD (CENDO_02415).
5,10-Methenyltetrahydrofolate => 5,10-Methylenetetrahydrofolate. 5,10-Methylenetetrahydrofolate + NADP+ <=> 5,10-Methenyltetrahydrofolate + NADPH (R01220, EC 1.5.1.5). Catalysed by methylenetetrahydrofolate dehydrogenase (NADP+) / methenyltetrahydrofolate cyclohydrolase: folD.
5,10-Methylenetetrahydrofolate => 5-Methyltetrahydrofolate. 5-Methyltetrahydrofolate + NAD+ <=> 5,10-Methylenetetrahydrofolate + NADH + H+ (R07168, EC 1.5.1.54). Catalysed by methylenetetrahydrofolate reductase (NADH): metF (CENDO_00145).
Propanoyl-CoA => Propenoyl-CoA. Propanoyl-CoA + Oxygen <=> Propenoyl-CoA + Hydrogen peroxide (R12356, EC 1.3.3.6). Catalysed by acyl-CoA oxidase: acrC (CENDO_03170).
3-Oxopropanoate => Acetyl-CoA. 3-Oxopropanoate + CoA + NAD+ <=> Acetyl-CoA + CO2 + NADH + H+ (R00705, EC 1.2.1.18, 1.2.1.27). Catalysed by malonate-semialdehyde dehydrogenase (acetylating) / methylmalonate-semialdehyde dehydrogenase: mmsA (CENDO_01275).
3-Oxopropanoate => Acetyl-CoA. 3-Oxopropanoate + CoA + NADP+ <=> Acetyl-CoA + CO2 + NADPH + H+ (R00706, EC 1.2.1.18). Catalysed by malonate-semialdehyde dehydrogenase (acetylating) / methylmalonate-semialdehyde dehydrogenase: mmsA.
D-Ribose 5-phosphate <=> 5-Phospho-alpha-D-ribose 1-diphosphate. ATP + D-Ribose 5-phosphate <=> AMP + 5-Phospho-alpha-D-ribose 1-diphosphate (R01049, EC 2.7.6.1). Catalysed by ribose-phosphate pyrophosphokinase: prs (CENDO_03990).
L-Glutamate => L-threo-3-Methylaspartate. L-threo-3-Methylaspartate <=> L-Glutamate (R00262, EC 5.4.99.1). Catalysed by methylaspartate mutase sigma subunit: CENDO_08575.
Pyruvate => Acetyl-CoA. Pyruvate + CoA + NAD+ <=> Acetyl-CoA + CO2 + NADH + H+ (R00209, EC 1.2.1.104). Catalysed by pyruvate dehydrogenase E1 component: aceE (CENDO_08135); dihydrolipoyl dehydrogenase: lpd; pyruvate dehydrogenase E2 component (dihydrolipoyllysine-residue acetyltransferase): aceF (CENDO_07850).
Butanoyl-CoA => Crotonoyl-CoA. Butanoyl-CoA + FAD <=> FADH2 + Crotonoyl-CoA (R01175, EC 1.3.3.6). Catalysed by acyl-CoA oxidase: acrC.
(S)-3-Hydroxybutanoyl-CoA <=> Acetoacetyl-CoA. (S)-3-Hydroxybutanoyl-CoA + NADP+ <=> Acetoacetyl-CoA + NADPH + H+ (R01976, EC 1.1.1.157). Catalysed by 3-hydroxybutyryl-CoA dehydrogenase: mmgB1 (CENDO_03505), mmgB3 (CENDO_05160).
2-Oxoglutarate => Succinyl-CoA. 2-Oxoglutarate + CoA + NAD+ <=> Succinyl-CoA + CO2 + NADH + H+ (R08549, EC 1.2.1.105). Catalysed by dihydrolipoyl dehydrogenase: lpd; multifunctional 2-oxoglutarate metabolism enzyme: odhA.
alpha-D-Glucose 6-phosphate <=> beta-D-Fructose 6-phosphate (R02740, EC 5.3.1.9). Catalysed by glucose-6-phosphate isomerase: pgi.
L-Serine => Ammonia + Pyruvate. L-Serine <=> Pyruvate + Ammonia (R00220, EC 4.3.1.17, 4.3.1.19). Catalysed by L-serine dehydratase: sdaB (CENDO_06295); threonine dehydratase: ilvA (CENDO_07495).
Formate => CO2. Formate + NAD+ <=> H+ + CO2 + NADH (R00519, EC 1.17.1.9). Catalysed by formate dehydrogenase major subunit: fdhA (CENDO_04275), fdnG (CENDO_04280); formate dehydrogenase iron-sulfur subunit: fdnH (CENDO_04285).
Formamide => Formate + Ammonia. Formamide + H2O <=> Formate + Ammonia (R00524, EC 3.5.1.49). Catalysed by formamidase: amiF (CENDO_04930).

This pathway is Carbon metabolism - Corynebacterium endometrii.
KEGG pathway cee01200
Class: Pathway map

Carbon metabolism is the most basic aspect of life. This map presents an overall view of central carbon metabolism, where the number of carbons is shown for each compound denoted by a circle, excluding a cofactor (CoA, CoM, THF, or THMPT) that is replaced by an asterisk. The map contains carbon utilization pathways of glycolysis (map00010), pentose phosphate pathway (map00030), and citrate cycle (map00020), and six known carbon fixation pathways (map00710 and map00720) as well as some pathways of methane metabolism (map00680). The six carbon fixation pathways are: (1) reductive pentose phosphate cycle (Calvin cycle) in plants and cyanobacteria that perform oxygenic photosynthesis, (2) reductive citrate cycle in photosynthetic green sulfur bacteria and some chemolithoautotrophs, (3) 3-hydroxypropionate bi-cycle in photosynthetic green nonsulfur bacteria, two variants of 4-hydroxybutyrate pathways in Crenarchaeota called (4) hydroxypropionate-hydroxybutyrate cycle and (5) dicarboxylate-hydroxybutyrate cycle, and (6) reductive acetyl-CoA pathway in methanogenic bacteria.

[Modules complete in this genome]
Serine biosynthesis, glycerate-3P => serine (M00020)
Cysteine biosynthesis, serine => cysteine (M00021)
Citrate cycle, first carbon oxidation, oxaloacetate => 2-oxoglutarate (M00010)
Citrate cycle, second carbon oxidation, 2-oxoglutarate => oxaloacetate (M00011)
Glycolysis, core module involving three-carbon compounds (M00002)
Pentose phosphate pathway (Pentose phosphate cycle) (M00004)
PRPP biosynthesis, ribose-5P => PRPP (M00005)
Pentose phosphate pathway, oxidative phase, glucose-6P => ribulose-5P (M00006)
Glycolysis (Embden-Meyerhof pathway), glucose => pyruvate (M00001)
Pentose phosphate pathway, non-oxidative phase, fructose-6P => ribose-5P (M00007)
Citrate cycle (TCA cycle, Krebs cycle) (M00009)
Glycine cleavage system (M00621)
Phosphate acetyltransferase-acetate kinase pathway, acetyl-CoA => acetate (M00579)
CAM (Crassulacean acid metabolism), dark (M00168)
Pyruvate oxidation, pyruvate => acetyl-CoA (M00307)
Methylcitrate cycle (M00982)
